Valine, leucine and isoleucine biosynthesis in Streptococcus sp. HSISS3
Subsystem of 1316412.3 (emmamglass/PATHGENN), a genome-scale metabolic model of Streptococcus sp. HSISS3. It holds 17 reactions and 12 genes.
The model file names no subsystems; reactions are grouped by the subsystem or pathway that their identifiers have in BiGG, VMH, KEGG or MetaCyc, so a group may be only a fragment of its pathway.
The model names genes by KEGG entries, such as lrn:CMV25_06685. These are probably homologs, not this organism's own genes.

1. Valine--Pyruvate Aminotransferase (rxn29946_c), EC 2.6.1.66
   L-Valine + Pyruvate <=> 3-Methyl-2-oxobutanoate + L-Alanine  (cytosol)
   Genes: lrn:CMV25_06685 or strs:SSAL8618_08400

2. 2-Isopropylmalate Synthase (rxn30151_c), EC 2.3.3.13, 4.1.3.12
   H2O + Acetyl-CoA + 3-Methyl-2-oxobutanoate => 2-Isopropylmalate + CoA + H+  (cytosol)
   Genes: stc:str1203

3. Isopropylmalate Isomerase (rxn27543_c), EC 4.2.1.33
   2-Isopropylmalate <=> 2-Isopropylmaleate + H2O  (cytosol)
   Genes: ste:STER_1168 or stc:str1200

4. Isopropylmalate Isomerase (rxn33015_c), EC 4.2.1.33
   3-Isopropylmalate <=> H2O + 2-Isopropylmaleate  (cytosol)
   Genes: ste:STER_1168 or stc:str1200

5. (2R,3S)-3-isopropylmalate:NAD+ oxidoreductase (rxn37956_c), EC 1.1.1.85
   3-Isopropylmalate + NAD <=> 2-isopropyl-3-oxosuccinate + NADH + H+  (cytosol)
   Genes: stj:SALIVA_0886

6. (S)-2-acetolactate pyruvate-lyase (carboxylating) (rxn30334_c), EC 2.2.1.6, 4.1.3.18
   2 Pyruvate + H+ => CO2 + (2S)-2-hydroxy-2-methyl-3-oxobutanoate  (cytosol)
   Genes: ssah:HSISS4_01774 or strs:SSAL8618_05735 or stj:SALIVA_1941

7. (R)-2,3-Dihydroxy-3-methylbutanoate:NADP+ oxidoreductase (isomerizing) (rxn35351_c), EC 1.1.1.86
   NADPH + H+ + (2S)-2-hydroxy-2-methyl-3-oxobutanoate <=> NADP + (2R)-2,3-dihydroxy-3-methylbutanoate  (cytosol)
   Genes: smu:SMU_233

8. (R)-2,3-Dihydroxy-3-methylbutanoate hydro-lyase (rxn35527_c), EC 4.2.1.9
   (2R)-2,3-dihydroxy-3-methylbutanoate => H2O + 3-Methyl-2-oxobutanoate  (cytosol)
   Genes: stj:SALIVA_1668 or ssr:SALIVB_2012

9. (S)-2-Acetolactate methylmutase (rxn32500_c), EC 1.1.1.86, 5.4.99.3
   (2S)-2-hydroxy-2-methyl-3-oxobutanoate <=> 2-Oxo-3-hydroxyisovalerate  (cytosol)
   Genes: smu:SMU_233

10. (R)-2,3-Dihydroxy-3-methylbutanoate:NADP+ oxidoreductase (rxn31783_c), EC 1.1.1.86
   NADP + 2,3-Dihydroxy-isovalerate <=> NADPH + H+ + 2-Oxo-3-hydroxyisovalerate  (cytosol)
   Genes: smu:SMU_233

11. Dihydroxy-Acid Dehydratase (rxn27818_c), EC 4.2.1.9
   2,3-Dihydroxy-3-methylvalerate => 3MOP + H2O  (cytosol)
   Genes: stj:SALIVA_1668 or ssr:SALIVB_2012

12. (R)-2,3-Dihydroxy-3-methylpentanoate:NADP+ oxidoreductase (rxn31982_c), EC 1.1.1.86
   NADP + 2,3-Dihydroxy-3-methylvalerate <=> NADPH + H+ + (R)-3-Hydroxy-3-methyl-2-oxopentanoate  (cytosol)
   Genes: smu:SMU_233

13. (S)-2-Aceto-2-hydroxybutanoate:NADP+ oxidoreductase (isomerizing) (rxn32798_c), EC 1.1.1.86, 5.4.99.3
   2-Aceto-2-hydroxybutanoate <=> (R)-3-Hydroxy-3-methyl-2-oxopentanoate  (cytosol)
   Genes: smu:SMU_233

14. (R)-2-Methylmalate Hydro-Lyase (rxn32196_c), EC 4.2.1.35
   D-Citramalate <=> H2O + Citraconate  (cytosol)
   Genes: ste:STER_1168 or stc:str1200

15. 2-methylmaleate hydratase (rxn33387_c)
   Citraconate + H2O <=> D-erythro-3-Methylmalate  (cytosol)
   Genes: ste:STER_1168 or stc:str1200

16. (2R,3S)-3-methylmalate:NAD+ oxidoreductase (rxn32091_c), EC 1.1.1.85
   D-erythro-3-Methylmalate + NAD => NADH + CO2 + 2-Oxobutyrate  (cytosol)
   Genes: stj:SALIVA_0886

17. Acetolactate Synthase (rxn27667_c), EC 2.2.1.6
   Pyruvate + H+ + 2-Oxobutyrate <=> CO2 + 2-Aceto-2-hydroxybutanoate  (cytosol)
   Genes: ssah:HSISS4_01774 or strs:SSAL8618_05735 or stj:SALIVA_1941

Genes: lrn:CMV25_06685, strs:SSAL8618_08400, stj:SALIVA_0886, ssah:HSISS4_01774, strs:SSAL8618_05735, stj:SALIVA_1941, stj:SALIVA_1668, ssr:SALIVB_2012, stc:str1203, smu:SMU_233, ste:STER_1168, stc:str1200